AGORA2 Helicobacter pylori GAM263BFi: Glycerophospholipid metabolism (part 2 of 2)
Organism: Helicobacter pylori GAM263BFi
148 reactions and 32 genes.
Reactions are grouped by the subsystem they have in other AGORA2 strains.

75. anteisopentadecanoyl-CDPdiacylglycerolsn-glycerol-3-phosphate 3-phosphatidyltransferase (PGSAAI15), EC 2.7.8.5
   CDP-1,2-dianteisopentadecanoylglycerol (12-methyl-tetradecanoyl, anteiso-C15) + Glycerol 3-phosphate -> CMP + H+ + Phosphatidylglycerophosphate (12-methyl-tetradecanoyl, anteiso-C15)  (cytoplasm)
   Genes: HMPREF1419_RS0101730 or WP_000866199.1

76. anteisopentadecanoyl-Phosphatidylglycerophosphate phosphohydrolase (PGPPAI15), EC 3.1.3.27
   H2O + Phosphatidylglycerophosphate (12-methyl-tetradecanoyl, anteiso-C15) -> Phosphatidylglycerol (12-methyl-tetradecanoyl, anteiso-C15) + phosphate  (cytoplasm)
   Genes: WP_001956298.1 or HMPREF1419_RS09220

77. anteisopentadecanoyl-CDPdiacylglycerol-serine O-phosphatidyltransferase (PSSAAI15), EC 2.7.8.8
   CDP-1,2-dianteisopentadecanoylglycerol (12-methyl-tetradecanoyl, anteiso-C15) + L-serine -> CMP + H+ + Phosphatidylserine (12-methyl-tetradecanoyl, anteiso-C15)  (cytoplasm)
   Genes: WP_001122188.1 or HMPREF1419_RS02820

78. anteisopentadecanoyl-phosphatidylserine decarboxylase (PSDAI15), EC 4.1.1.65
   H+ + Phosphatidylserine (12-methyl-tetradecanoyl, anteiso-C15) -> CO2 + Phosphatidylethanolamine (12-methyl-tetradecanoyl, anteiso-C15)  (cytoplasm)
   Genes: WP_001956201.1

79. anteisopentadecanoyl-glycerol-3-phosphate O-acyltransferase (G3PATAI15), EC 2.3.1.15
   fa4coa,Anteiso-C15:0 CoA Anteisopentadecanoyl-CoA + Glycerol 3-phosphate + H+ -> 1-anteisopentadecanoyl-sn-glycerol 3-phosphate (12-methyl-tetradecanoyl, anteiso-C15) + CoA  (cytoplasm)
   Genes: WP_001874782.1 or (HMPREF1419_RS07730 and HMPREF1419_RS07410)

80. anteisoheptadecanoyl-1-acylglycerol-3-phosphate O-acyltransferase (ACOAAGPATAI17), EC 2.3.1.51
   1-anteisoheptadecanoyl-sn-glycerol 3-phosphate (14-methyl-hexadecanoyl, anteiso-C17) + fa12coa,Anteiso-C17:0 CoA Anteisoheptadecanoyl-CoA -> CoA + 1,2-dianteisoheptadecanoyl-sn-glycerol 3-phosphate (14-methyl-hexadecanoyl, anteiso-C17)  (cytoplasm)
   Genes: HMPREF1419_RS08620

81. anteisoheptadecanoyl-phosphatidate cytidylyltransferase (DASYNAI17), EC 2.7.7.41
   CTP + H+ + 1,2-dianteisoheptadecanoyl-sn-glycerol 3-phosphate (14-methyl-hexadecanoyl, anteiso-C17) -> CDP-1,2-dianteisoheptadecanoylglycerol (14-methyl-hexadecanoyl, anteiso-C17) + Diphosphate  (cytoplasm)
   Genes: HMPREF1419_RS07665 or WP_000656950.1

82. anteisoheptadecanoyl-CDPdiacylglycerolsn-glycerol-3-phosphate 3-phosphatidyltransferase (PGSAAI17), EC 2.7.8.5
   CDP-1,2-dianteisoheptadecanoylglycerol (14-methyl-hexadecanoyl, anteiso-C17) + Glycerol 3-phosphate -> CMP + H+ + Phosphatidylglycerophosphate (14-methyl-hexadecanoyl, anteiso-C17)  (cytoplasm)
   Genes: WP_000866199.1 or HMPREF1419_RS0101730

83. anteisoheptadecanoyl-Phosphatidylglycerophosphate phosphohydrolase (PGPPAI17), EC 3.1.3.27
   H2O + Phosphatidylglycerophosphate (14-methyl-hexadecanoyl, anteiso-C17) -> Phosphatidylglycerol (14-methyl-hexadecanoyl, anteiso-C17) + phosphate  (cytoplasm)
   Genes: HMPREF1419_RS09220 or WP_001956298.1

84. anteisoheptadecanoyl-CDPdiacylglycerol-serine O-phosphatidyltransferase (PSSAAI17), EC 2.7.8.8
   CDP-1,2-dianteisoheptadecanoylglycerol (14-methyl-hexadecanoyl, anteiso-C17) + L-serine -> CMP + H+ + Phosphatidylserine (14-methyl-hexadecanoyl, anteiso-C17)  (cytoplasm)
   Genes: WP_001122188.1 or HMPREF1419_RS02820

85. anteisoheptadecanoyl-phosphatidylserine decarboxylase (PSDAI17), EC 4.1.1.65
   H+ + Phosphatidylserine (14-methyl-hexadecanoyl, anteiso-C17) -> CO2 + Phosphatidylethanolamine (14-methyl-hexadecanoyl, anteiso-C17)  (cytoplasm)
   Genes: WP_001956201.1

86. anteisoheptadecanoyl-glycerol-3-phosphate O-acyltransferase (G3PATAI17), EC 2.3.1.15
   fa12coa,Anteiso-C17:0 CoA Anteisoheptadecanoyl-CoA + Glycerol 3-phosphate -> 1-anteisoheptadecanoyl-sn-glycerol 3-phosphate (14-methyl-hexadecanoyl, anteiso-C17) + CoA  (cytoplasm)
   Genes: WP_001874782.1 or (HMPREF1419_RS07730 and HMPREF1419_RS07410)

87. N-Acyl-L-amino-acid amidohydrolase (ALAAH)
   N-Acyl-L-amino acid + H2O <-> R total + H+ + L-2-Amino acid  (cytoplasm)
   Genes: WP_001956080.1

88. 6-carboxyhexanoate-CoA ligase (CHCOAL), EC 6.2.1.14
   ATP + CoA + Pimelate -> AMP + Pimeloyl-CoA + Diphosphate  (cytoplasm)

89. Choline dehydrogenase (NADP) (CHOLDH)
   Choline + NADP+ <-> betaine aldehyde + H+ + NADPH  (cytoplasm)
   Genes: HMPREF1419_RS05435 or WP_025451373.1 or HMPREF1419_RS04430

90. diacylglycerol kinase (n-C12:0) (DAGK120), EC 2.7.1.107
   1,2-Diacyl-sn-glycerol (didodecanoyl, n-C12:0) + ATP -> ADP + H+ + 1,2-didodecanoyl-sn-glycerol 3-phosphate  (cytoplasm)
   Genes: HMPREF1419_RS09385 or WP_001279262.1

91. CDP-diacylglycerol synthetase (n-C12:0) (DASYN120), EC 2.7.7.41
   CTP + H+ + 1,2-didodecanoyl-sn-glycerol 3-phosphate -> CDP-1,2-didodecanoylglycerol + Diphosphate  (cytoplasm)
   Genes: WP_000656950.1 or HMPREF1419_RS07665

92. CDP-Diacylglycerol pyrophostatase (n-C12:0) (CDAPPA120), EC 3.6.1.26
   CDP-1,2-didodecanoylglycerol + H2O -> CMP + 2 H+ + 1,2-didodecanoyl-sn-glycerol 3-phosphate  (cytoplasm)
   Genes: HMPREF1419_RS08865

93. Phosphatidylglycerol synthase (n-C12:0) (PGSA120), EC 2.7.8.5
   CDP-1,2-didodecanoylglycerol + Glycerol 3-phosphate -> CMP + H+ + Phosphatidylglycerophosphate (didodecanoyl, n-C12:0)  (cytoplasm)
   Genes: HMPREF1419_RS0101730 or WP_000866199.1

94. phosphatidylglycerol phosphate phosphatase (n-C14:0) (PGPP120), EC 3.1.3.27
   H2O + Phosphatidylglycerophosphate (didodecanoyl, n-C12:0) -> Phosphatidylglycerol (didodecanoyl, n-C12:0) + phosphate  (cytoplasm)
   Genes: HMPREF1419_RS09220 or WP_001956298.1

95. Phosphatidylserine syntase (n-C12:0) (PSSA120), EC 2.7.8.8
   CDP-1,2-didodecanoylglycerol + L-serine -> CMP + H+ + phosphatidylserine (didodecanoyl, n-C12:0)  (cytoplasm)
   Genes: HMPREF1419_RS02820 or WP_001122188.1

96. Phosphatidylserine decarboxylase (n-C12:0) (PSD120), EC 4.1.1.65
   H+ + phosphatidylserine (didodecanoyl, n-C12:0) -> CO2 + phosphatidylethanolamine (didodecanoyl, n-C12:0)  (cytoplasm)
   Genes: WP_001956201.1

97. diacylglycerol kinase (n-C14:0) (DAGK140), EC 2.7.1.107
   1,2-Diacyl-sn-glycerol (ditetradecanoyl, n-C14:0) + ATP -> ADP + H+ + 1,2-ditetradecanoyl-sn-glycerol 3-phosphate  (cytoplasm)
   Genes: HMPREF1419_RS09385 or WP_001279262.1

98. diacylglycerol kinase (n-C14:1) (DAGK141), EC 2.7.1.107
   1,2-Diacyl-sn-glycerol (ditetradec-7-enoyl, n-C14:1) + ATP -> ADP + H+ + 1,2-ditetradec-7-enoyl-sn-glycerol 3-phosphate  (cytoplasm)
   Genes: HMPREF1419_RS09385 or WP_001279262.1

99. CDP-diacylglycerol synthetase (n-C14:1) (DASYN141), EC 2.7.7.41
   CTP + H+ + 1,2-ditetradec-7-enoyl-sn-glycerol 3-phosphate -> CDP-1,2-ditetradec-7-enoylglycerol + Diphosphate  (cytoplasm)
   Genes: WP_000656950.1 or HMPREF1419_RS07665

100. CDP-Diacylglycerol pyrophostatase (n-C14:1) (CDAPPA141), EC 3.6.1.26
   CDP-1,2-ditetradec-7-enoylglycerol + H2O -> CMP + 2 H+ + 1,2-ditetradec-7-enoyl-sn-glycerol 3-phosphate  (cytoplasm)
   Genes: HMPREF1419_RS08865

101. Phosphatidylglycerol synthase (n-C14:1) (PGSA141), EC 2.7.8.5
   CDP-1,2-ditetradec-7-enoylglycerol + Glycerol 3-phosphate -> CMP + H+ + Phosphatidylglycerophosphate (ditetradec-7-enoyl, n-C14:1)  (cytoplasm)
   Genes: WP_000866199.1 or HMPREF1419_RS0101730

102. phosphatidylglycerol phosphate phosphatase (n-C14:1) (PGPP141), EC 3.1.3.27
   H2O + Phosphatidylglycerophosphate (ditetradec-7-enoyl, n-C14:1) -> Phosphatidylglycerol (ditetradec-7-enoyl, n-C14:1) + phosphate  (cytoplasm)
   Genes: WP_001956298.1 or HMPREF1419_RS09220

103. Phosphatidylserine syntase (n-C14:1) (PSSA141), EC 2.7.8.8
   CDP-1,2-ditetradec-7-enoylglycerol + L-serine -> CMP + H+ + phosphatidylserine (ditetradec-7-enoyl, n-C14:1)  (cytoplasm)
   Genes: WP_001122188.1 or HMPREF1419_RS02820

104. Phosphatidylserine decarboxylase (n-C14:1) (PSD141), EC 4.1.1.65
   H+ + phosphatidylserine (ditetradec-7-enoyl, n-C14:1) -> CO2 + phosphatidylethanolamine (ditetradec-7-enoyl, n-C14:1)  (cytoplasm)
   Genes: WP_001956201.1

105. diacylglycerol kinase (n-C16:0) (DAGK160), EC 2.7.1.107
   1,2-Diacyl-sn-glycerol (dihexadecanoyl, n-C16:0) + ATP -> ADP + H+ + 1,2-dihexadecanoyl-sn-glycerol 3-phosphate  (cytoplasm)
   Genes: WP_001279262.1 or HMPREF1419_RS09385

106. diacylglycerol kinase (n-C16:1) (DAGK161), EC 2.7.1.107
   1,2-Diacyl-sn-glycerol (dihexadec-9-enoyl, n-C16:1) + ATP -> ADP + H+ + 1,2-dihexadec-9-enoyl-sn-glycerol 3-phosphate  (cytoplasm)
   Genes: HMPREF1419_RS09385 or WP_001279262.1

107. CDP-diacylglycerol synthetase (n-C16:1) (DASYN161), EC 2.7.7.41
   CTP + H+ + 1,2-dihexadec-9-enoyl-sn-glycerol 3-phosphate -> CDP-1,2-dihexadec-9-enoylglycerol + Diphosphate  (cytoplasm)
   Genes: HMPREF1419_RS07665 or WP_000656950.1

108. CDP-Diacylglycerol pyrophostatase (n-C16:1) (CDAPPA161), EC 3.6.1.26
   CDP-1,2-dihexadec-9-enoylglycerol + H2O -> CMP + 2 H+ + 1,2-dihexadec-9-enoyl-sn-glycerol 3-phosphate  (cytoplasm)
   Genes: HMPREF1419_RS08865

109. Phosphatidylglycerol synthase (n-C16:1) (PGSA161), EC 2.7.8.5
   CDP-1,2-dihexadec-9-enoylglycerol + Glycerol 3-phosphate -> CMP + H+ + Phosphatidylglycerophosphate (dihexadec-9-enoyl, n-C16:1)  (cytoplasm)
   Genes: HMPREF1419_RS0101730 or WP_000866199.1

110. phosphatidylglycerol phosphate phosphatase (n-C16:1) (PGPP161), EC 3.1.3.27
   H2O + Phosphatidylglycerophosphate (dihexadec-9-enoyl, n-C16:1) -> Phosphatidylglycerol (dihexadec-9-enoyl, n-C16:1) + phosphate  (cytoplasm)
   Genes: WP_001956298.1 or HMPREF1419_RS09220

111. Phosphatidylserine syntase (n-C16:1) (PSSA161), EC 2.7.8.8
   CDP-1,2-dihexadec-9-enoylglycerol + L-serine -> CMP + H+ + phosphatidylserine (dihexadec-9-enoyl, n-C16:1)  (cytoplasm)
   Genes: WP_001122188.1 or HMPREF1419_RS02820

112. Phosphatidylserine decarboxylase (n-C16:1) (PSD161), EC 4.1.1.65
   H+ + phosphatidylserine (dihexadec-9-enoyl, n-C16:1) -> CO2 + phosphatidylethanolamine (dihexadec-9enoyl, n-C16:1)  (cytoplasm)
   Genes: WP_001956201.1

113. diacylglycerol kinase (n-C18:0) (DAGK180), EC 2.7.1.107
   1,2-Diacyl-sn-glycerol (dioctadecanoyl, n-C18:0) + ATP -> ADP + H+ + 1,2-dioctadecanoyl-sn-glycerol 3-phosphate  (cytoplasm)
   Genes: HMPREF1419_RS09385 or WP_001279262.1

114. diacylglycerol kinase (n-C18:1) (DAGK181), EC 2.7.1.107
   1,2-Diacyl-sn-glycerol (dioctadec-11-enoyl, n-C18:1) + ATP -> ADP + H+ + 1,2-dioctadec-11-enoyl-sn-glycerol 3-phosphate  (cytoplasm)
   Genes: WP_001279262.1 or HMPREF1419_RS09385

115. CDP-diacylglycerol synthetase (n-C18:1) (DASYN181), EC 2.7.7.41
   CTP + H+ + 1,2-dioctadec-11-enoyl-sn-glycerol 3-phosphate -> CDP-1,2-dioctadec-11-enoylglycerol + Diphosphate  (cytoplasm)
   Genes: HMPREF1419_RS07665 or WP_000656950.1

116. CDP-Diacylglycerol pyrophostatase (n-C18:1) (CDAPPA181), EC 3.6.1.26
   CDP-1,2-dioctadec-11-enoylglycerol + H2O -> CMP + 2 H+ + 1,2-dioctadec-11-enoyl-sn-glycerol 3-phosphate  (cytoplasm)
   Genes: HMPREF1419_RS08865

117. Phosphatidylglycerol synthase (n-C18:1) (PGSA181), EC 2.7.8.5
   CDP-1,2-dioctadec-11-enoylglycerol + Glycerol 3-phosphate -> CMP + H+ + Phosphatidylglycerophosphate (dioctadec-11-enoyl, n-C18:1)  (cytoplasm)
   Genes: HMPREF1419_RS0101730 or WP_000866199.1

118. phosphatidylglycerol phosphate phosphatase (n-C18:1) (PGPP181), EC 3.1.3.27
   H2O + Phosphatidylglycerophosphate (dioctadec-11-enoyl, n-C18:1) -> Phosphatidylglycerol (dioctadec-11-enoyl, n-C18:1) + phosphate  (cytoplasm)
   Genes: WP_001956298.1 or HMPREF1419_RS09220

119. Phosphatidylserine syntase (n-C18:1) (PSSA181), EC 2.7.8.8
   CDP-1,2-dioctadec-11-enoylglycerol + L-serine -> CMP + H+ + phosphatidylserine (dioctadec-11-enoyl, n-C18:1)  (cytoplasm)
   Genes: WP_001122188.1 or HMPREF1419_RS02820

120. Phosphatidylserine decarboxylase (n-C18:1) (PSD181), EC 4.1.1.65
   H+ + phosphatidylserine (dioctadec-11-enoyl, n-C18:1) -> CO2 + phosphatidylethanolamine (dioctadec-11-enoyl, n-C18:1)  (cytoplasm)
   Genes: WP_001956201.1

121. Ethanolamine-Phosphate Cytidylyltransferase (EPCTX), EC 2.7.7.14
   (2-Aminoethyl)phosphonate + CTP + H+ -> CMP-2-aminoethylphosphonate + Diphosphate  (cytoplasm)
   Genes: HMPREF1419_RS03105

122. glycerol-3-phosphate acyltransferase (C12:0) (G3PAT120), EC 2.3.1.15
   Dodecanoyl-ACP (n-C12:0ACP) + Glycerol 3-phosphate -> 1-acyl-sn-glycerol 3-phosphate(2-) + acyl carrier protein  (cytoplasm)
   Genes: WP_001874782.1 or (HMPREF1419_RS07730 and HMPREF1419_RS07410)

123. 1-tetradecanoyl-sn-glycerol 3-phosphate O-acyltransferase (n-C12:0) (AGPAT120), EC 2.3.1.51
   1-acyl-sn-glycerol 3-phosphate(2-) + Dodecanoyl-ACP (n-C12:0ACP) -> acyl carrier protein + 1,2-didodecanoyl-sn-glycerol 3-phosphate  (cytoplasm)
   Genes: HMPREF1419_RS08620

124. glycerol-3-phosphate acyltransferase (C14:0) (G3PAT140), EC 2.3.1.15
   Glycerol 3-phosphate + Myristoyl-ACP (n-C14:0ACP) -> 1-tetradecanoyl-sn-glycerol 3-phosphate + acyl carrier protein  (cytoplasm)
   Genes: WP_001874782.1 or (HMPREF1419_RS07410 and HMPREF1419_RS07730)

125. 1-tetradecanoyl-sn-glycerol 3-phosphate O-acyltransferase (n-C14:0) (AGPAT140), EC 2.3.1.51
   1-tetradecanoyl-sn-glycerol 3-phosphate + Myristoyl-ACP (n-C14:0ACP) -> acyl carrier protein + 1,2-ditetradecanoyl-sn-glycerol 3-phosphate  (cytoplasm)
   Genes: HMPREF1419_RS08620

126. glycerol-3-phosphate acyltransferase (C14:1) (G3PAT141), EC 2.3.1.15
   Glycerol 3-phosphate + cis-tetradec-7-enoyl-[acyl-carrier protein] (n-C14:1) -> 1-tetradec-7-enoyl-sn-glycerol 3-phosphate + acyl carrier protein  (cytoplasm)
   Genes: WP_001874782.1 or (HMPREF1419_RS07730 and HMPREF1419_RS07410)

127. 1-tetradec-7-enoyl-sn-glycerol 3-phosphate O-acyltransferase (n-C14:1) (AGPAT141), EC 2.3.1.51
   1-tetradec-7-enoyl-sn-glycerol 3-phosphate + cis-tetradec-7-enoyl-[acyl-carrier protein] (n-C14:1) -> acyl carrier protein + 1,2-ditetradec-7-enoyl-sn-glycerol 3-phosphate  (cytoplasm)
   Genes: HMPREF1419_RS08620

128. glycerol-3-phosphate acyltransferase (C16:0) (G3PAT160), EC 2.3.1.15
   Glycerol 3-phosphate + Palmitoyl-ACP (n-C16:0ACP) -> 1-hexadecanoyl-sn-glycerol 3-phosphate + acyl carrier protein  (cytoplasm)
   Genes: WP_001874782.1 or (HMPREF1419_RS07730 and HMPREF1419_RS07410)

129. 1-hexadecanoyl-sn-glycerol 3-phosphate O-acyltransferase (n-C16:0) (AGPAT160), EC 2.3.1.51
   1-hexadecanoyl-sn-glycerol 3-phosphate + Palmitoyl-ACP (n-C16:0ACP) -> acyl carrier protein + 1,2-dihexadecanoyl-sn-glycerol 3-phosphate  (cytoplasm)
   Genes: HMPREF1419_RS08620

130. glycerol-3-phosphate acyltransferase (C16:1) (G3PAT161), EC 2.3.1.15
   Glycerol 3-phosphate + cis-hexadec-9-enoyl-[acyl-carrier protein] (n-C16:1) -> 1-hexadec-9-enoyl-sn-glycerol 3-phosphate + acyl carrier protein  (cytoplasm)
   Genes: WP_001874782.1 or (HMPREF1419_RS07410 and HMPREF1419_RS07730)

131. 1-hexadec-7-enoyl-sn-glycerol 3-phosphate O-acyltransferase (n-C16:1) (AGPAT161), EC 2.3.1.51
   1-hexadec-9-enoyl-sn-glycerol 3-phosphate + cis-hexadec-9-enoyl-[acyl-carrier protein] (n-C16:1) -> acyl carrier protein + 1,2-dihexadec-9-enoyl-sn-glycerol 3-phosphate  (cytoplasm)
   Genes: HMPREF1419_RS08620

132. glycerol-3-phosphate acyltransferase (C18:0) (G3PAT180), EC 2.3.1.15
   Glycerol 3-phosphate + Octadecanoyl-ACP (n-C18:0ACP) -> 1-octadecanoyl-sn-glycerol 3-phosphate + acyl carrier protein  (cytoplasm)
   Genes: WP_001874782.1 or (HMPREF1419_RS07410 and HMPREF1419_RS07730)

133. 1-octadecanoyl-sn-glycerol 3-phosphate O-acyltransferase (n-C18:0) (AGPAT180), EC 2.3.1.51
   1-octadecanoyl-sn-glycerol 3-phosphate + Octadecanoyl-ACP (n-C18:0ACP) -> acyl carrier protein + 1,2-dioctadecanoyl-sn-glycerol 3-phosphate  (cytoplasm)
   Genes: HMPREF1419_RS08620

134. glycerol-3-phosphate acyltransferase (C18:1) (G3PAT181), EC 2.3.1.15
   Glycerol 3-phosphate + cis-octadec-11-enoyl-[acyl-carrier protein] (n-C18:1) -> 1-octadec-11-enoyl-sn-glycerol 3-phosphate + acyl carrier protein  (cytoplasm)
   Genes: WP_001874782.1 or (HMPREF1419_RS07730 and HMPREF1419_RS07410)

135. 1-octadec-7-enoyl-sn-glycerol 3-phosphate O-acyltransferase (n-C18:1) (AGPAT181), EC 2.3.1.51
   1-octadec-11-enoyl-sn-glycerol 3-phosphate + cis-octadec-11-enoyl-[acyl-carrier protein] (n-C18:1) -> acyl carrier protein + 1,2-dioctadec-11-enoyl-sn-glycerol 3-phosphate  (cytoplasm)
   Genes: HMPREF1419_RS08620

136. Glycerol-3-Phosphate Dehydrogenase (NAD) (G3PD1), EC 1.1.1.94
   Glycerol 3-phosphate + NAD+ <-> Dihydroxyacetone phosphate + H+ + NADH  (cytoplasm)
   Genes: HMPREF1419_RS04930 or HMPREF1419_RS04930

137. glycerol-3-phosphate dehydrogenase (NADP) (G3PD2), EC 1.1.1.94
   Glycerol 3-phosphate + NADP+ -> Dihydroxyacetone phosphate + H+ + NADPH  (cytoplasm)
   Genes: HMPREF1419_RS04930 or HMPREF1419_RS04930

138. Phosphatidylcholine:Sterol O-Acyltransferase (HMR_0634), EC 2.3.1.43
   cholesterol + Phosphatidylcholine -> lysophosphatidylcholine + cholesterol ester  (cytoplasm)
   Genes: HMPREF1419_RS05940

139. Lysolecithin 2,3-acylmutase (LPCHOL23AM)
   2-Acyl-Sn-Glycero-3-Phosphocholine <-> lysophosphatidylcholine  (cytoplasm)
   Genes: HMPREF1419_RS09675 or WP_001956368.1 or HMPREF1419_RS05235

140. anteisoheptadecanoyl-Diacylglycerol kinase (IAHDGK), EC 2.7.1.107
   1,2-Dianteisoheptadecanoyl-sn-glycerol + ATP -> ADP + H+ + 1,2-dianteisoheptadecanoyl-sn-glycerol 3-phosphate (14-methyl-hexadecanoyl, anteiso-C17)  (cytoplasm)
   Genes: WP_001279262.1 or HMPREF1419_RS09385

141. anteisopentadecanoyl-Diacylglycerol kinase (IAPDGK), EC 2.7.1.107
   1,2-Dianteisopentadecanoyl-sn-glycerol + ATP -> ADP + H+ + 1,2-dianteisopentadecanoyl-sn-glycerol 3-phosphate (12-methyl-tetradecanoyl, anteiso-C15)  (cytoplasm)
   Genes: HMPREF1419_RS09385 or WP_001279262.1

142. isoheptadecanoyl-Diacylglycerol kinase (IHDGK), EC 2.7.1.107
   1,2-Diisoheptadecanoyl-sn-glycerol + ATP -> ADP + H+ + 1,2-diisoheptadecanoyl-sn-glycerol 3-phosphate (15-methyl-hexadecanoyl, iso-C17)  (cytoplasm)
   Genes: WP_001279262.1 or HMPREF1419_RS09385

143. isohexadecanoyl-Diacylglycerol kinase (IHXDGK), EC 2.7.1.107
   1,2-Diisohexadecanoyl-sn-glycerol + ATP -> ADP + H+ + 1,2-diisohexadecanoyl-sn-glycerol 3-phosphate (14-methyl-pentadecanoyl, iso-C16)  (cytoplasm)
   Genes: HMPREF1419_RS09385 or WP_001279262.1

144. isopentadecanoyl-Diacylglycerol kinase (IPDGK), EC 2.7.1.107
   1,2-Diisopentadecanoyl-sn-glycerol + ATP -> ADP + H+ + 1,2-diisopentadecanoyl-sn-glycerol 3-phosphate (13-methyl-tetradecanoyl, iso-C15)  (cytoplasm)
   Genes: WP_001279262.1 or HMPREF1419_RS09385

145. isotetradecanoyl-Diacylglycerol kinase (ITDGK), EC 2.7.1.107
   1,2-Diisotetradecanoyl-sn-glycerol + ATP -> ADP + H+ + 1,2-diisotetradecanoyl-sn-glycerol 3-phosphate (12-methyl-tridecanoyl, iso-C14)  (cytoplasm)
   Genes: HMPREF1419_RS09385 or WP_001279262.1

146. CTP:N-methylethanolamine-phosphate cytidylyltransferase (MEAPCT)
   N-methylethanolaminium phosphate(1-) + CTP + H+ <-> CDP-N-methylethanolamine + Diphosphate  (cytoplasm)
   Genes: HMPREF1419_RS02565

147. Phosphoethanolamine Cytidyltransferase (PETHCT), EC 2.7.7.14
   CTP + O-phosphonatoethanaminium(1-) + H+ -> CDP-ethanolamine(1-) + Diphosphate  (cytoplasm)
   Genes: HMPREF1419_RS03105

148. Alkyl Acylglycerol Phosphoethanolamine Transferase (AGLPET)
   1-alkyl 2-acylglycerol + CDP-ethanolamine(1-) + H+ -> 1-alkyl 2-acylglycerol 3-phosphoethanolamine + CMP + H2O  (cytoplasm)
   Genes: WP_001956146.1 or HMPREF1419_RS08165